One subsystem of Model Exported from COBRA Toolbox (pwendering/COMMIT), a genome-scale metabolic model of an organism or community that the file does not name: 306 reactions and 241 genes (part 1 of 2).
The model file names no subsystems; reactions are grouped by the subsystem or pathway that their identifiers have in BiGG, VMH, KEGG or MetaCyc, so a group may be only a fragment of its pathway.

1. MNXR94680_e
   1,2-Diacyl-sn-glycerol (dioctadecanoyl, n-C18:0) [extracellular space] -> 1,2-Diacyl-sn-glycerol (dioctadecanoyl, n-C18:0) [cytosol]

2. MNXR94743_e
   2-dodecanoyl-sn-glycerol 3-phosphate [extracellular space] -> 2-dodecanoyl-sn-glycerol 3-phosphate [cytosol]
   Genes: Soil787|Soil787.peg.2162

3. MNXR94744_e
   2-tetradecanoyl-sn-glycerol 3-phosphate [extracellular space] -> 2-tetradecanoyl-sn-glycerol 3-phosphate [cytosol]
   Genes: Soil787|Soil787.peg.2162

4. MNXR94745_e
   2-tetradec-7-enoyl-sn-glycerol 3-phosphate [extracellular space] -> 2-tetradec-7-enoyl-sn-glycerol 3-phosphate [cytosol]
   Genes: Soil787|Soil787.peg.2162

5. MNXR94746_e
   2-hexadecanoyl-sn-glycerol 3-phosphate [extracellular space] -> 2-hexadecanoyl-sn-glycerol 3-phosphate [cytosol]
   Genes: Soil787|Soil787.peg.2162

6. MNXR94747_e
   2-hexadec-9-enoyl-sn-glycerol 3-phosphate [extracellular space] -> 2-hexadec-9-enoyl-sn-glycerol 3-phosphate [cytosol]
   Genes: Soil787|Soil787.peg.2162

7. MNXR94749_e
   2-octadec-11-enoyl-sn-glycerol 3-phosphate [extracellular space] -> 2-octadec-11-enoyl-sn-glycerol 3-phosphate [cytosol]
   Genes: Soil787|Soil787.peg.2162

8. MNXR94750_e
   2-Acyl-sn-glycero-3-phosphoethanolamine (n-C12:0) [extracellular space] -> 2-Acyl-sn-glycero-3-phosphoethanolamine (n-C12:0) [cytosol]
   Genes: Soil787|Soil787.peg.2162

9. MNXR94751_e
   2-Acyl-sn-glycero-3-phosphoethanolamine (n-C14:0) [extracellular space] -> 2-Acyl-sn-glycero-3-phosphoethanolamine (n-C14:0) [cytosol]
   Genes: Soil787|Soil787.peg.2162

10. MNXR94752_e
   2-Acyl-sn-glycero-3-phosphoethanolamine (n-C14:1) [extracellular space] -> 2-Acyl-sn-glycero-3-phosphoethanolamine (n-C14:1) [cytosol]
   Genes: Soil787|Soil787.peg.2162

11. MNXR94753_e
   2-Acyl-sn-glycero-3-phosphoethanolamine (n-C16:0) [extracellular space] -> 2-Acyl-sn-glycero-3-phosphoethanolamine (n-C16:0) [cytosol]
   Genes: Soil787|Soil787.peg.2162

12. MNXR94754_e
   2-Acyl-sn-glycero-3-phosphoethanolamine (n-C16:1) [extracellular space] -> 2-Acyl-sn-glycero-3-phosphoethanolamine (n-C16:1) [cytosol]
   Genes: Soil787|Soil787.peg.2162

13. MNXR94755_e
   2-Acyl-sn-glycero-3-phosphoethanolamine (n-C18:0) [extracellular space] -> 2-Acyl-sn-glycero-3-phosphoethanolamine (n-C18:0) [cytosol]
   Genes: Soil787|Soil787.peg.2162

14. MNXR94756_e
   2-Acyl-sn-glycero-3-phosphoethanolamine (n-C18:1) [extracellular space] -> 2-Acyl-sn-glycero-3-phosphoethanolamine (n-C18:1) [cytosol]
   Genes: Soil787|Soil787.peg.2162

15. MNXR94764_e
   2-Acyl-sn-glycero-3-phosphoglycerol (n-C12:0) [extracellular space] -> 2-Acyl-sn-glycero-3-phosphoglycerol (n-C12:0) [cytosol]
   Genes: Soil787|Soil787.peg.2162

16. MNXR94765_e
   2-Acyl-sn-glycero-3-phosphoglycerol (n-C14:0) [extracellular space] -> 2-Acyl-sn-glycero-3-phosphoglycerol (n-C14:0) [cytosol]
   Genes: Soil787|Soil787.peg.2162

17. MNXR94766_e
   2-Acyl-sn-glycero-3-phosphoglycerol (n-C14:1) [extracellular space] -> 2-Acyl-sn-glycero-3-phosphoglycerol (n-C14:1) [cytosol]
   Genes: Soil787|Soil787.peg.2162

18. MNXR94767_e
   2-Acyl-sn-glycero-3-phosphoglycerol (n-C16:0) [extracellular space] -> 2-Acyl-sn-glycero-3-phosphoglycerol (n-C16:0) [cytosol]
   Genes: Soil787|Soil787.peg.2162

19. MNXR94768_e
   2-Acyl-sn-glycero-3-phosphoglycerol (n-C16:1) [extracellular space] -> 2-Acyl-sn-glycero-3-phosphoglycerol (n-C16:1) [cytosol]
   Genes: Soil787|Soil787.peg.2162

20. MNXR94769_e
   2-Acyl-sn-glycero-3-phosphoglycerol (n-C18:0) [extracellular space] -> 2-Acyl-sn-glycero-3-phosphoglycerol (n-C18:0) [cytosol]
   Genes: Soil787|Soil787.peg.2162

21. MNXR94770_e
   2-Acyl-sn-glycero-3-phosphoglycerol (n-C18:1) [extracellular space] -> 2-Acyl-sn-glycero-3-phosphoglycerol (n-C18:1) [cytosol]
   Genes: Soil787|Soil787.peg.2162

22. MNXR95545_e
   H+ [extracellular space] + N-Acetyl-D-glucosamine(anhydrous)N-Acetylmuramyl-tripeptide [extracellular space] -> H+ [cytosol] + N-Acetyl-D-glucosamine(anhydrous)N-Acetylmuramyl-tripeptide [cytosol]

23. MNXR95677_e
   H2O [cytosol] + ATP [cytosol] + D-Alanyl-D-alanine [extracellular space] -> H+ [cytosol] + D-Alanyl-D-alanine [cytosol] + ADP [cytosol] + Phosphate [cytosol]
   Genes: Soil787|Soil787.peg.4996 or (Soil787|Soil787.peg.4996 and Soil787|Soil787.peg.5) or (Soil787|Soil787.peg.4996 and Soil787|Soil787.peg.6708)

24. MNXR138069_e
   Phosphoenolpyruvate [cytosol] + L-Ascorbate [extracellular space] -> Pyruvate [cytosol] + L-ascorbate-6-phosphate [cytosol]
   Genes: Soil787|Soil787.peg.5614 and Soil787|Soil787.peg.5681

25. MNXR104643_c
   Phosphoenolpyruvate [cytosol] + Sucrose [extracellular space] <-> 6 Phosphosucrose [cytosol] + Pyruvate [cytosol]
   Genes: Soil787|Soil787.peg.1446 or Soil787|Soil787.peg.6853 or (Soil787|Soil787.peg.5681 and Soil787|Soil787.peg.5680) or Soil787|Soil787.peg.6852

26. MNXR104931_c
   Phosphoenolpyruvate [cytosol] + TRHL [extracellular space] <-> Pyruvate [cytosol] + Alpha,alpha'-Trehalose 6-phosphate [cytosol]
   Genes: Soil787|Soil787.peg.6852 or (Soil787|Soil787.peg.5680 and Soil787|Soil787.peg.6853) or Soil787|Soil787.peg.1446 or Soil787|Soil787.peg.5681

27. MNXR123932_e
   an [HPr protein]-Nπ-phospho-L-histidine [cytosol] + TRHL [extracellular space] <-> an [HPr]-L-histidine [cytosol] + Alpha,alpha'-Trehalose 6-phosphate [cytosol]
   Genes: Soil787|Soil787.peg.102

28. MNXR140929_e
   an [HPr protein]-Nπ-phospho-L-histidine [cytosol] + L-Ascorbate [extracellular space] <-> an [HPr]-L-histidine [cytosol] + L-ascorbate-6-phosphate [cytosol]
   Genes: Soil787|Soil787.peg.102

29. MNXR123925_e
   an [HPr protein]-Nπ-phospho-L-histidine [cytosol] + D-Mannitol [extracellular space] <-> an [HPr]-L-histidine [cytosol] + D-Mannitol 1-phosphate [cytosol]
   Genes: Soil787|Soil787.peg.102

30. MNXR123933_e
   an [HPr protein]-Nπ-phospho-L-histidine [cytosol] + D-Sorbitol [extracellular space] <-> an [HPr]-L-histidine [cytosol] + D-Sorbitol 6-phosphate [cytosol]
   Genes: Soil787|Soil787.peg.102

31. MNXR96071_e
   Arsenite [cytosol] + Sodium [extracellular space] -> Sodium [cytosol] + Arsenite [extracellular space]

32. MNXR96073_c
   Arsenite [cytosol] <-> Arsenite [extracellular space]
   Genes: Soil787|Soil787.peg.2649 or Soil787|Soil787.peg.4882 or Soil787|Soil787.peg.3140

33. MNXR96370_e
   Benzoate [extracellular space] <-> Benzoate [cytosol]
   Genes: none (spontaneous)

34. MNXR96371_e
   H+ [extracellular space] + Benzoate [extracellular space] -> H+ [cytosol] + Benzoate [cytosol]
   Genes: Soil787|Soil787.peg.1864 or Soil787|Soil787.peg.205

35. MNXR96435_e
   Calcium [cytosol] + H2O [cytosol] + ATP [cytosol] -> H+ [cytosol] + ADP [cytosol] + Phosphate [cytosol] + Calcium [extracellular space]
   Genes: Soil787|Soil787.peg.1410

36. MNXR96437_e
   Calcium [cytosol] + H+ [extracellular space] <-> H+ [cytosol] + Calcium [extracellular space]
   Genes: Soil787|Soil787.peg.1430

37. MNXR96656_e
   H2O [cytosol] + ATP [cytosol] + Cys-Gly [extracellular space] -> H+ [cytosol] + Cys-Gly [cytosol] + ADP [cytosol] + Phosphate [cytosol]
   Genes: Soil787|Soil787.peg.4996 or (Soil787|Soil787.peg.4996 and Soil787|Soil787.peg.5) or (Soil787|Soil787.peg.4996 and Soil787|Soil787.peg.6708)

38. MNXR96691_e
   H2O [cytosol] + ATP [cytosol] + Choline [extracellular space] -> H+ [cytosol] + ADP [cytosol] + Phosphate [cytosol] + Choline [cytosol]
   Genes: Soil787|Soil787.peg.2123 or Soil787|Soil787.peg.5439 or Soil787|Soil787.peg.5567 or Soil787|Soil787.peg.5717 or Soil787|Soil787.peg.5841

39. MNXR96692_e
   H+ [extracellular space] + Choline [extracellular space] <-> H+ [cytosol] + Choline [cytosol]

40. MNXR96796_e
   H+ [cytosol] + 2 Chloride [extracellular space] -> 2 Chloride [cytosol] + H+ [extracellular space]

41. MNXR96810_e
   CO2 [extracellular space] <-> CO2 [cytosol]
   Genes: none (spontaneous)

42. MNXR96905_e
   H2O [cytosol] + ATP [cytosol] + L-Carnitine [extracellular space] -> H+ [cytosol] + L-Carnitine [cytosol] + ADP [cytosol] + Phosphate [cytosol]
   Genes: Soil787|Soil787.peg.2123 or Soil787|Soil787.peg.5439 or Soil787|Soil787.peg.5567 or Soil787|Soil787.peg.5717

43. MNXR96907_e
   H+ [extracellular space] + L-Carnitine [extracellular space] <-> H+ [cytosol] + L-Carnitine [cytosol]

44. MNXR97031_e
   2 H+ [cytosol] + Ubiquinol-8 [cytosol] + 0.5 O2 [cytosol] -> H2O [cytosol] + Ubiquinone-8 [cytosol] + 2 H+ [extracellular space]
   Genes: Soil787|Soil787.peg.3285 and Soil787|Soil787.peg.572

45. MNXR97210_e
   H+ [extracellular space] + Dodecanoate (n-C12:0) [extracellular space] -> H+ [cytosol] + Dodecanoate (n-C12:0) [cytosol]

46. MNXR99144_e
   CoA [cytosol] + ATP [cytosol] + H+ [extracellular space] + Dodecanoate (n-C12:0) [extracellular space] -> H+ [cytosol] + Diphosphate [cytosol] + AMP [cytosol] + Dodecanoyl-CoA (n-C12:0CoA) [cytosol]
   Genes: Soil787|Soil787.peg.6414

47. MNXR99147_e
   CoA [cytosol] + ATP [cytosol] + H+ [extracellular space] + Tetradecanoate (n-C14:0) [extracellular space] -> H+ [cytosol] + Diphosphate [cytosol] + AMP [cytosol] + Tetradecanoyl-CoA (n-C14:0CoA) [cytosol]
   Genes: Soil787|Soil787.peg.6414

48. MNXR99149_e
   CoA [cytosol] + ATP [cytosol] + H+ [extracellular space] + Tetradecenoate (n-C14:1) [extracellular space] -> H+ [cytosol] + Diphosphate [cytosol] + AMP [cytosol] + Tetradecenoyl-CoA (n-C14:1CoA) [cytosol]
   Genes: Soil787|Soil787.peg.6414

49. MNXR99155_e
   CoA [cytosol] + ATP [cytosol] + H+ [extracellular space] + Hexadecanoate (n-C16:0) [extracellular space] -> H+ [cytosol] + Diphosphate [cytosol] + AMP [cytosol] + Palmitoyl-CoA (n-C16:0CoA) [cytosol]
   Genes: Soil787|Soil787.peg.6414

50. MNXR99158_e
   CoA [cytosol] + ATP [cytosol] + H+ [extracellular space] + Hexadecenoate (n-C16:1) [extracellular space] -> H+ [cytosol] + Diphosphate [cytosol] + AMP [cytosol] + Hexadecenoyl-CoA (n-C16:1CoA) [cytosol]
   Genes: Soil787|Soil787.peg.6414

51. MNXR99167_e
   CoA [cytosol] + ATP [cytosol] + H+ [extracellular space] + Octadecanoate (n-C18:0) [extracellular space] -> H+ [cytosol] + Diphosphate [cytosol] + AMP [cytosol] + Stearoyl-CoA (n-C18:0CoA) [cytosol]
   Genes: Soil787|Soil787.peg.6414

52. MNXR99173_e
   CoA [cytosol] + ATP [cytosol] + H+ [extracellular space] + Octadecenoate (n-C18:1) [extracellular space] -> H+ [cytosol] + Diphosphate [cytosol] + AMP [cytosol] + Octadecenoyl-CoA (n-C18:1CoA) [cytosol]
   Genes: Soil787|Soil787.peg.6414

53. MNXR99525_e
   H2O [cytosol] + ATP [cytosol] + Fe3+ [extracellular space] -> H+ [cytosol] + Fe3+ [cytosol] + ADP [cytosol] + Phosphate [cytosol]
   Genes: Soil787|Soil787.peg.1167 or Soil787|Soil787.peg.3727

54. MNXR99522_e
   Fe3+ [extracellular space] -> Fe3+ [cytosol]
   Genes: Soil787|Soil787.peg.3698 and Soil787|Soil787.peg.3699 and Soil787|Soil787.peg.3700

55. MNXR99560_e
   Ubiquinol [cytosol] + 2 Fe3+ [extracellular space] -> Ubiquinone [cytosol] + 2 H+ [extracellular space] + 2 Fe2+ [extracellular space]

56. MNXR99504_e
   H2O [cytosol] + ATP [cytosol] + Fe2+ [extracellular space] -> H+ [cytosol] + Fe2+ [cytosol] + ADP [cytosol] + Phosphate [cytosol]
   Genes: Soil787|Soil787.peg.1167 or Soil787|Soil787.peg.6719

57. MNXR99507_e
   Fe2+ [cytosol] + H+ [extracellular space] + Potassium [extracellular space] -> H+ [cytosol] + Potassium [cytosol] + Fe2+ [extracellular space]
   Genes: (Soil787|Soil787.peg.2625 and Soil787|Soil787.peg.3868) or (Soil787|Soil787.peg.3868 and Soil787|Soil787.peg.6177) or (Soil787|Soil787.peg.2625 and Soil787|Soil787.peg.6180 and Soil787|Soil787.peg.6809) or (Soil787|Soil787.peg.6177 and Soil787|Soil787.peg.6180 and Soil787|Soil787.peg.6809)

58. MNXR99501_e
   H+ [extracellular space] + Fe2+ [extracellular space] -> H+ [cytosol] + Fe2+ [cytosol]
   Genes: Soil787|Soil787.peg.2328

59. MNXR100939_e
   Potassium [cytosol] + H+ [extracellular space] -> H+ [cytosol] + Potassium [extracellular space]
   Genes: Soil787|Soil787.peg.742

60. MNXR134967_e
   H+ [extracellular space] + Potassium [extracellular space] + Cadmium [cytosol] -> H+ [cytosol] + Potassium [cytosol] + Cadmium [extracellular space]
   Genes: Soil787|Soil787.peg.1653

61. MNXR135740_e
   Cadmium [extracellular space] -> Cadmium [cytosol]

62. MNXR135739_e
   H+ [extracellular space] + Cadmium [cytosol] -> H+ [cytosol] + Cadmium [extracellular space]
   Genes: Soil787|Soil787.peg.1653

63. MNXR96498_c
   Cd2 plus [cytosol] + H+ [extracellular space] + Potassium [extracellular space] <-> H+ [cytosol] + Potassium [cytosol] + Cd2 plus [extracellular space]
   Genes: Soil787|Soil787.peg.1653

64. MNXR100950_c
   Potassium [extracellular space] <-> Potassium [cytosol]
   Genes: Soil787|Soil787.peg.3535

65. MNXR96822_e
   Co2+ [cytosol] + H+ [extracellular space] + Potassium [extracellular space] -> H+ [cytosol] + Potassium [cytosol] + Co2+ [extracellular space]
   Genes: (Soil787|Soil787.peg.2625 and Soil787|Soil787.peg.3868) or (Soil787|Soil787.peg.3868 and Soil787|Soil787.peg.6177) or (Soil787|Soil787.peg.2625 and Soil787|Soil787.peg.6180 and Soil787|Soil787.peg.6809) or (Soil787|Soil787.peg.6177 and Soil787|Soil787.peg.6180 and Soil787|Soil787.peg.6809)

66. MNXR96862_e
   H2O [cytosol] + ATP [cytosol] + Co2+ [extracellular space] -> H+ [cytosol] + ADP [cytosol] + Phosphate [cytosol] + Co2+ [cytosol]
   Genes: Soil787|Soil787.peg.4861 or Soil787|Soil787.peg.5047 or (Soil787|Soil787.peg.5672 and Soil787|Soil787.peg.5673) or (Soil787|Soil787.peg.1064 and Soil787|Soil787.peg.1065 and Soil787|Soil787.peg.1066)

67. MNXR96820_e
   Co2+ [cytosol] + H+ [extracellular space] -> H+ [cytosol] + Co2+ [extracellular space]
   Genes: Soil787|Soil787.peg.1653

68. MNXR96821_e
   Co2+ [cytosol] <-> Co2+ [extracellular space]
   Genes: Soil787|Soil787.peg.5351

69. MNXR100657_e
   H2O [cytosol] + ATP [cytosol] + Potassium [extracellular space] -> ADP [cytosol] + Phosphate [cytosol] + Potassium [cytosol] + H+ [extracellular space]
   Genes: Soil787|Soil787.peg.5324

70. MNXR100951_e
   H+ [extracellular space] + Potassium [extracellular space] -> H+ [cytosol] + Potassium [cytosol]
   Genes: Soil787|Soil787.peg.1786

71. MNXR138655_e
   Nickel [cytosol] + H+ [extracellular space] + Potassium [extracellular space] -> H+ [cytosol] + Potassium [cytosol] + Nickel [extracellular space]
   Genes: (Soil787|Soil787.peg.2625 and Soil787|Soil787.peg.3868) or (Soil787|Soil787.peg.3868 and Soil787|Soil787.peg.6177) or (Soil787|Soil787.peg.2625 and Soil787|Soil787.peg.6180 and Soil787|Soil787.peg.6809) or (Soil787|Soil787.peg.6177 and Soil787|Soil787.peg.6180 and Soil787|Soil787.peg.6809)

72. MNXR134803_e
   H2O [cytosol] + ATP [cytosol] + Nickel [extracellular space] -> H+ [cytosol] + Nickel [cytosol] + ADP [cytosol] + Phosphate [cytosol]
   Genes: Soil787|Soil787.peg.3742 or Soil787|Soil787.peg.720

73. MNXR135901_e
   Nickel [cytosol] + H+ [extracellular space] -> H+ [cytosol] + Nickel [extracellular space]
   Genes: Soil787|Soil787.peg.1653

74. MNXR105279_e
   Zinc [cytosol] + H+ [extracellular space] + Potassium [extracellular space] -> H+ [cytosol] + Potassium [cytosol] + Zinc [extracellular space]
   Genes: Soil787|Soil787.peg.1653

75. MNXR105281_e
   H2O [cytosol] + ATP [cytosol] + Zinc [extracellular space] -> H+ [cytosol] + Zinc [cytosol] + ADP [cytosol] + Phosphate [cytosol]
   Genes: Soil787|Soil787.peg.3033 or Soil787|Soil787.peg.3034 or Soil787|Soil787.peg.839 or (Soil787|Soil787.peg.3034 and Soil787|Soil787.peg.3035) or (Soil787|Soil787.peg.4019 and Soil787|Soil787.peg.4020 and Soil787|Soil787.peg.4021)

76. MNXR105278_e
   Zinc [cytosol] + H+ [extracellular space] -> H+ [cytosol] + Zinc [extracellular space]
   Genes: Soil787|Soil787.peg.1653

77. MNXR100657_c
   H2O [cytosol] + ATP [cytosol] + Potassium [extracellular space] -> H+ [cytosol] + ADP [cytosol] + Phosphate [cytosol] + Potassium [cytosol]
   Genes: Soil787|Soil787.peg.5325 or Soil787|Soil787.peg.5326 or Soil787|Soil787.peg.5324

78. MNXR100236_e
   H2O [cytosol] + ATP [cytosol] + D-Glucose [extracellular space] -> H+ [cytosol] + D-Glucose [cytosol] + ADP [cytosol] + Phosphate [cytosol]
   Genes: (Soil787|Soil787.peg.5743 and Soil787|Soil787.peg.5832) or (Soil787|Soil787.peg.1917 and Soil787|Soil787.peg.4475 and Soil787|Soil787.peg.6572)

79. MNXR134812_c
   H+ [cytosol] + D Mannose [cytosol] + D-Glucose [extracellular space] <-> D-Glucose [cytosol] + H+ [extracellular space] + D-Mannose [extracellular space]
   Genes: Soil787|Soil787.peg.6843

80. MNXR101403_c
   H+ [extracellular space] + D-Mannose [extracellular space] <-> H+ [cytosol] + D Mannose [cytosol]
   Genes: Soil787|Soil787.peg.6843

81. MNXR100237_e
   Phosphoenolpyruvate [cytosol] + D-Glucose [extracellular space] -> D-Glucose 6-phosphate [cytosol] + Pyruvate [cytosol]
   Genes: Soil787|Soil787.peg.1447 or (Soil787|Soil787.peg.5614 and Soil787|Soil787.peg.5681) or (Soil787|Soil787.peg.1447 and Soil787|Soil787.peg.5614 and Soil787|Soil787.peg.6853)

82. MNXR100238_e
   H+ [extracellular space] + D-Glucose [extracellular space] -> H+ [cytosol] + D-Glucose [cytosol]
   Genes: Soil787|Soil787.peg.6843

83. MNXR98641_e
   H2O [extracellular space] <-> H2O [cytosol]
   Genes: Soil787|Soil787.peg.2321 (can also be spontaneous)

84. MNXR100583_e
   H+ [extracellular space] + Hexadecanoate (n-C16:0) [extracellular space] -> H+ [cytosol] + Hexadecanoate (n-C16:0) [cytosol]
   Genes: Soil787|Soil787.peg.1208

85. MNXR100644_e
   H2O [cytosol] + ATP [cytosol] + L-Histidine [extracellular space] -> H+ [cytosol] + L-Histidine [cytosol] + ADP [cytosol] + Phosphate [cytosol]
   Genes: Soil787|Soil787.peg.3746

86. MNXR100645_e
   H+ [extracellular space] + L-Histidine [extracellular space] <-> H+ [cytosol] + L-Histidine [cytosol]
   Genes: Soil787|Soil787.peg.410

87. MNXR100846_e
   H2O [cytosol] + ATP [cytosol] + Myo-Inositol [extracellular space] -> H+ [cytosol] + Myo-Inositol [cytosol] + ADP [cytosol] + Phosphate [cytosol]
   Genes: Soil787|Soil787.peg.100 and Soil787|Soil787.peg.4906

88. MNXR100841_e
   H+ [extracellular space] + Myo-Inositol [extracellular space] <-> H+ [cytosol] + Myo-Inositol [cytosol]
   Genes: Soil787|Soil787.peg.536

89. MNXR101677_e
   Phosphoenolpyruvate [cytosol] + D-Mannitol [extracellular space] -> Pyruvate [cytosol] + D-Mannitol 1-phosphate [cytosol]
   Genes: Soil787|Soil787.peg.6855 or (Soil787|Soil787.peg.5614 and Soil787|Soil787.peg.5681 and Soil787|Soil787.peg.6857) or (Soil787|Soil787.peg.5614 and Soil787|Soil787.peg.6853 and Soil787|Soil787.peg.6857)

90. MNXR101731_e
   2 Undecaprenyl-diphospho-N-acetylmuramoyl-(N-acetylglucosamine)-L-ala-D-glu-meso-2,6-diaminopimeloyl-D-ala-D-ala [cytosol] -> 2 H+ [cytosol] + 2 Undecaprenyl diphosphate [cytosol] + Two linked disacharide pentapeptide murein units (uncrosslinked, middle of chain) [extracellular space]
   Genes: Soil787|Soil787.peg.1573 or Soil787|Soil787.peg.4984 or Soil787|Soil787.peg.5300

91. MNXR101802_e
   H2O [cytosol] + Sodium [cytosol] + ATP [cytosol] -> H+ [cytosol] + ADP [cytosol] + Phosphate [cytosol] + Sodium [extracellular space]
   Genes: Soil787|Soil787.peg.6116

92. MNXR101866_e
   4 H+ [cytosol] + NADH [cytosol] + 2-Demethylmenaquinone 8 [cytosol] -> 2-Demethylmenaquinol 8 [cytosol] + NAD+ [cytosol] + 3 H+ [extracellular space]
   Genes: Soil787|Soil787.peg.5471 or (Soil787|Soil787.peg.5471 and Soil787|Soil787.peg.5472)

93. MNXR101877_e
   3 H+ [cytosol] + NADH [cytosol] + Ubiquinone [cytosol] -> Ubiquinol [cytosol] + NAD+ [cytosol] + 2 H+ [extracellular space]
   Genes: Soil787|Soil787.peg.2294

94. MNXR101803_e
   Sodium [cytosol] + H+ [extracellular space] -> H+ [cytosol] + Sodium [extracellular space]
   Genes: Soil787|Soil787.peg.1047 or Soil787|Soil787.peg.1510 or Soil787|Soil787.peg.4155

95. MNXR101927_e
   3 H+ [cytosol] + Menaquinone 6 [cytosol] + NADPH [cytosol] -> NADP+ [cytosol] + Menaquinol 6 [cytosol] + 2 H+ [extracellular space]
   Genes: Soil787|Soil787.peg.5468 and Soil787|Soil787.peg.5470

96. MNXR101953_e
   H+ [extracellular space] + Ammonium [extracellular space] -> H+ [cytosol] + Ammonium [cytosol]
   Genes: Soil787|Soil787.peg.83

97. MNXR102090_e
   O2 [extracellular space] <-> O2 [cytosol]
   Genes: none (spontaneous)

98. MNXR102142_e
   H+ [extracellular space] + Octadecanoate (n-C18:0) [extracellular space] -> H+ [cytosol] + Octadecanoate (n-C18:0) [cytosol]

99. MNXR102143_e
   H+ [extracellular space] + Octadecenoate (n-C18:1) [extracellular space] -> H+ [cytosol] + Octadecenoate (n-C18:1) [cytosol]

100. MNXR102304_e
   H2O [cytosol] + ATP [cytosol] + 1,2-didodecanoyl-sn-glycerol 3-phosphate [cytosol] -> H+ [cytosol] + ADP [cytosol] + Phosphate [cytosol] + 1,2-didodecanoyl-sn-glycerol 3-phosphate [extracellular space]
   Genes: Soil787|Soil787.peg.1544 or Soil787|Soil787.peg.2301 or Soil787|Soil787.peg.3627

101. MNXR102305_e
   H2O [cytosol] + ATP [cytosol] + 1,2-ditetradecanoyl-sn-glycerol 3-phosphate [cytosol] -> H+ [cytosol] + ADP [cytosol] + Phosphate [cytosol] + 1,2-ditetradecanoyl-sn-glycerol 3-phosphate [extracellular space]
   Genes: Soil787|Soil787.peg.1544 or Soil787|Soil787.peg.2301 or Soil787|Soil787.peg.3627

102. MNXR102306_e
   H2O [cytosol] + ATP [cytosol] + 1,2-ditetradec-7-enoyl-sn-glycerol 3-phosphate [cytosol] -> H+ [cytosol] + ADP [cytosol] + Phosphate [cytosol] + 1,2-ditetradec-7-enoyl-sn-glycerol 3-phosphate [extracellular space]
   Genes: Soil787|Soil787.peg.1544 or Soil787|Soil787.peg.2301 or Soil787|Soil787.peg.3627

103. MNXR102307_e
   1,2-dihexadecanoyl-sn-glycerol 3-phosphate [cytosol] + H2O [cytosol] + ATP [cytosol] -> H+ [cytosol] + ADP [cytosol] + Phosphate [cytosol] + 1,2-dihexadecanoyl-sn-glycerol 3-phosphate [extracellular space]
   Genes: Soil787|Soil787.peg.1544 or Soil787|Soil787.peg.2301 or Soil787|Soil787.peg.3627

104. MNXR102308_e
   H2O [cytosol] + ATP [cytosol] + 1,2-dihexadec-9-enoyl-sn-glycerol 3-phosphate [cytosol] -> H+ [cytosol] + ADP [cytosol] + Phosphate [cytosol] + 1,2-dihexadec-9-enoyl-sn-glycerol 3-phosphate [extracellular space]
   Genes: Soil787|Soil787.peg.1544 or Soil787|Soil787.peg.2301 or Soil787|Soil787.peg.3627

105. MNXR102309_e
   H2O [cytosol] + ATP [cytosol] + 1,2-dioctadecanoyl-sn-glycerol 3-phosphate [cytosol] -> H+ [cytosol] + ADP [cytosol] + Phosphate [cytosol] + 1,2-dioctadecanoyl-sn-glycerol 3-phosphate [extracellular space]
   Genes: Soil787|Soil787.peg.1544 or Soil787|Soil787.peg.2301 or Soil787|Soil787.peg.3627

106. MNXR102310_e
   H2O [cytosol] + ATP [cytosol] + 1,2-dioctadec-11-enoyl-sn-glycerol 3-phosphate [cytosol] -> H+ [cytosol] + ADP [cytosol] + Phosphate [cytosol] + 1,2-dioctadec-11-enoyl-sn-glycerol 3-phosphate [extracellular space]
   Genes: Soil787|Soil787.peg.1544 or Soil787|Soil787.peg.2301 or Soil787|Soil787.peg.3627

107. MNXR102441_e
   H2O [cytosol] + Phosphatidylethanolamine (didodecanoyl, n-C12:0) [cytosol] + ATP [cytosol] -> H+ [cytosol] + ADP [cytosol] + Phosphate [cytosol] + Phosphatidylethanolamine (didodecanoyl, n-C12:0) [extracellular space]
   Genes: Soil787|Soil787.peg.1544 or Soil787|Soil787.peg.2301 or Soil787|Soil787.peg.3627 or Soil787|Soil787.peg.5317

108. MNXR102442_e
   H2O [cytosol] + Phosphatidylethanolamine (ditetradecanoyl, n-C14:0) [cytosol] + ATP [cytosol] -> H+ [cytosol] + ADP [cytosol] + Phosphate [cytosol] + Phosphatidylethanolamine (ditetradecanoyl, n-C14:0) [extracellular space]
   Genes: Soil787|Soil787.peg.1544 or Soil787|Soil787.peg.2301 or Soil787|Soil787.peg.3627

109. MNXR102443_e
   H2O [cytosol] + ATP [cytosol] + Phosphatidylethanolamine (ditetradec-7-enoyl, n-C14:1) [cytosol] -> H+ [cytosol] + ADP [cytosol] + Phosphate [cytosol] + Phosphatidylethanolamine (ditetradec-7-enoyl, n-C14:1) [extracellular space]
   Genes: Soil787|Soil787.peg.1544 or Soil787|Soil787.peg.2301 or Soil787|Soil787.peg.3627

110. MNXR102444_e
   H2O [cytosol] + ATP [cytosol] + Phosphatidylethanolamine (dihexadecanoyl, n-C16:0) [cytosol] -> H+ [cytosol] + ADP [cytosol] + Phosphate [cytosol] + Phosphatidylethanolamine (dihexadecanoyl, n-C16:0) [extracellular space]
   Genes: Soil787|Soil787.peg.1544 or Soil787|Soil787.peg.2301 or Soil787|Soil787.peg.3627 or Soil787|Soil787.peg.5317

111. MNXR102445_e
   H2O [cytosol] + ATP [cytosol] + Phosphatidylethanolamine (dihexadec-9enoyl, n-C16:1) [cytosol] -> H+ [cytosol] + ADP [cytosol] + Phosphate [cytosol] + Phosphatidylethanolamine (dihexadec-9enoyl, n-C16:1) [extracellular space]
   Genes: Soil787|Soil787.peg.1544 or Soil787|Soil787.peg.2301 or Soil787|Soil787.peg.3627 or Soil787|Soil787.peg.5317

112. MNXR102450_e
   H2O [cytosol] + ATP [cytosol] + Phosphatidylethanolamine (dioctadecanoyl, n-C18:0) [cytosol] -> H+ [cytosol] + ADP [cytosol] + Phosphate [cytosol] + Phosphatidylethanolamine (dioctadecanoyl, n-C18:0) [extracellular space]
   Genes: Soil787|Soil787.peg.1544 or Soil787|Soil787.peg.2301 or Soil787|Soil787.peg.3627 or Soil787|Soil787.peg.5317

113. MNXR102459_e
   H2O [cytosol] + Phosphatidylethanolamine (dioctadec-11-enoyl, n-C18:1) [cytosol] + ATP [cytosol] -> H+ [cytosol] + ADP [cytosol] + Phosphate [cytosol] + Phosphatidylethanolamine (dioctadec-11-enoyl, n-C18:1) [extracellular space]
   Genes: Soil787|Soil787.peg.1544 or Soil787|Soil787.peg.2301 or Soil787|Soil787.peg.3627 or Soil787|Soil787.peg.5317

114. MNXR102516_e
   Phosphatidylglycerol (didodecanoyl, n-C12:0) [cytosol] + H2O [cytosol] + ATP [cytosol] -> H+ [cytosol] + ADP [cytosol] + Phosphate [cytosol] + Phosphatidylglycerol (didodecanoyl, n-C12:0) [extracellular space]
   Genes: Soil787|Soil787.peg.1544 or Soil787|Soil787.peg.2301 or Soil787|Soil787.peg.3627

115. MNXR102517_e
   H2O [cytosol] + ATP [cytosol] + Phosphatidylglycerol (ditetradecanoyl, n-C14:0) [cytosol] -> H+ [cytosol] + ADP [cytosol] + Phosphate [cytosol] + Phosphatidylglycerol (ditetradecanoyl, n-C14:0) [extracellular space]
   Genes: Soil787|Soil787.peg.1544 or Soil787|Soil787.peg.2301 or Soil787|Soil787.peg.3627

116. MNXR102518_e
   H2O [cytosol] + Phosphatidylglycerol (ditetradec-7-enoyl, n-C14:1) [cytosol] + ATP [cytosol] -> H+ [cytosol] + ADP [cytosol] + Phosphate [cytosol] + Phosphatidylglycerol (ditetradec-7-enoyl, n-C14:1) [extracellular space]
   Genes: Soil787|Soil787.peg.1544 or Soil787|Soil787.peg.2301 or Soil787|Soil787.peg.3627

117. MNXR102519_e
   H2O [cytosol] + ATP [cytosol] + Phosphatidylglycerol (dihexadecanoyl, n-C16:0) [cytosol] -> H+ [cytosol] + ADP [cytosol] + Phosphate [cytosol] + Phosphatidylglycerol (dihexadecanoyl, n-C16:0) [extracellular space]
   Genes: Soil787|Soil787.peg.1544 or Soil787|Soil787.peg.2301 or Soil787|Soil787.peg.3627

118. MNXR102520_e
   H2O [cytosol] + ATP [cytosol] + Phosphatidylglycerol (dihexadec-9-enoyl, n-C16:1) [cytosol] -> H+ [cytosol] + ADP [cytosol] + Phosphate [cytosol] + Phosphatidylglycerol (dihexadec-9-enoyl, n-C16:1) [extracellular space]
   Genes: Soil787|Soil787.peg.1544 or Soil787|Soil787.peg.2301 or Soil787|Soil787.peg.3627

119. MNXR102521_e
   H2O [cytosol] + ATP [cytosol] + Phosphatidylglycerol (dioctadecanoyl, n-C18:0) [cytosol] -> H+ [cytosol] + ADP [cytosol] + Phosphate [cytosol] + Phosphatidylglycerol (dioctadecanoyl, n-C18:0) [extracellular space]
   Genes: Soil787|Soil787.peg.1544 or Soil787|Soil787.peg.2301 or Soil787|Soil787.peg.3627

120. MNXR102524_e
   Phosphatidylglycerol (dioctadec-11-enoyl, n-C18:1) [cytosol] + H2O [cytosol] + ATP [cytosol] -> H+ [cytosol] + ADP [cytosol] + Phosphate [cytosol] + Phosphatidylglycerol (dioctadec-11-enoyl, n-C18:1) [extracellular space]
   Genes: Soil787|Soil787.peg.1544 or Soil787|Soil787.peg.2301 or Soil787|Soil787.peg.3627

121. MNXR102550_e
   H2O [cytosol] + ATP [cytosol] + Phosphatidylglycerophosphate (didodecanoyl, n-C12:0) [cytosol] -> H+ [cytosol] + ADP [cytosol] + Phosphate [cytosol] + Phosphatidylglycerophosphate (didodecanoyl, n-C12:0) [extracellular space]
   Genes: Soil787|Soil787.peg.1544 or Soil787|Soil787.peg.2301 or Soil787|Soil787.peg.3627 or Soil787|Soil787.peg.5317

122. MNXR102551_e
   H2O [cytosol] + ATP [cytosol] + Phosphatidylglycerophosphate (ditetradecanoyl, n-C14:0) [cytosol] -> H+ [cytosol] + ADP [cytosol] + Phosphate [cytosol] + Phosphatidylglycerophosphate (ditetradecanoyl, n-C14:0) [extracellular space]
   Genes: Soil787|Soil787.peg.1544 or Soil787|Soil787.peg.2301 or Soil787|Soil787.peg.3627

123. MNXR102552_e
   H2O [cytosol] + ATP [cytosol] + Phosphatidylglycerophosphate (ditetradec-7-enoyl, n-C14:1) [cytosol] -> H+ [cytosol] + ADP [cytosol] + Phosphate [cytosol] + Phosphatidylglycerophosphate (ditetradec-7-enoyl, n-C14:1) [extracellular space]
   Genes: Soil787|Soil787.peg.1544 or Soil787|Soil787.peg.2301 or Soil787|Soil787.peg.3627

124. MNXR102553_e
   H2O [cytosol] + ATP [cytosol] + Phosphatidylglycerophosphate (dihexadecanoyl, n-C16:0) [cytosol] -> H+ [cytosol] + ADP [cytosol] + Phosphate [cytosol] + Phosphatidylglycerophosphate (dihexadecanoyl, n-C16:0) [extracellular space]
   Genes: Soil787|Soil787.peg.1544 or Soil787|Soil787.peg.2301 or Soil787|Soil787.peg.3627 or Soil787|Soil787.peg.5317

125. MNXR102554_e
   H2O [cytosol] + ATP [cytosol] + Phosphatidylglycerophosphate (dihexadec-9-enoyl, n-C16:1) [cytosol] -> H+ [cytosol] + ADP [cytosol] + Phosphate [cytosol] + Phosphatidylglycerophosphate (dihexadec-9-enoyl, n-C16:1) [extracellular space]
   Genes: Soil787|Soil787.peg.1544 or Soil787|Soil787.peg.2301 or Soil787|Soil787.peg.3627 or Soil787|Soil787.peg.5317

126. MNXR102555_e
   H2O [cytosol] + ATP [cytosol] + Phosphatidylglycerophosphate (dioctadecanoyl, n-C18:0) [cytosol] -> H+ [cytosol] + ADP [cytosol] + Phosphate [cytosol] + Phosphatidylglycerophosphate (dioctadecanoyl, n-C18:0) [extracellular space]
   Genes: Soil787|Soil787.peg.1544 or Soil787|Soil787.peg.2301 or Soil787|Soil787.peg.3627 or Soil787|Soil787.peg.5317

127. MNXR102558_e
   H2O [cytosol] + ATP [cytosol] + Phosphatidylglycerophosphate (dioctadec-11-enoyl, n-C18:1) [cytosol] -> H+ [cytosol] + ADP [cytosol] + Phosphate [cytosol] + Phosphatidylglycerophosphate (dioctadec-11-enoyl, n-C18:1) [extracellular space]
   Genes: Soil787|Soil787.peg.1544 or Soil787|Soil787.peg.2301 or Soil787|Soil787.peg.3627 or Soil787|Soil787.peg.5317

128. MNXR102870_e
   H2O [cytosol] + ATP [cytosol] + Phosphate [extracellular space] -> H+ [cytosol] + ADP [cytosol] + 2 Phosphate [cytosol]
   Genes: Soil787|Soil787.peg.6513 or (Soil787|Soil787.peg.6510 and Soil787|Soil787.peg.6511 and Soil787|Soil787.peg.6512 and Soil787|Soil787.peg.6513)

Subsystem: Transport